Membrane Lipid Metabolism in an organism or community that the file does not name
Subsystem of ModelinRefCondition_pgp180_c (bgoli/cbmpy-dev), a genome-scale metabolic model of an organism or community that the file does not name. It holds 3 reactions.
The model file names no subsystems; reactions are grouped by the subsystem or pathway that their identifiers have in BiGG, VMH, KEGG or MetaCyc, so a group may be only a fragment of its pathway.

- H+ + Malonyl-[acyl-carrier protein] + Acetyl-ACP → CO2 + Acetoacetyl-ACP + acyl carrier protein in the cytosol. beta-ketoacyl-ACP synthase (EC 2.3.1.-, 2.3.1.179, 2.3.1.180), no gene assigned.
- acyl carrier protein + Malonyl-CoA ⇌ Malonyl-[acyl-carrier protein] + CoA in the cytosol. Malonyl-CoA-ACP transacylase (EC 2.3.1.-, 2.3.1.0, 2.3.1.39), no gene assigned.
- H+ + Malonyl-[acyl-carrier protein] + Acetyl-CoA → CO2 + Acetoacetyl-ACP + CoA in the cytosol. beta-ketoacyl-ACP synthase (2) (EC 2.3.1.180), no gene assigned.